Biosynthesis of amino acids - Cupriavidus malaysiensis
KEGG pathway cup01230
Organism: Cupriavidus malaysiensis (Prokaryotes > Bacteria > Betaproteobacteria > Cupriavidus)
The steps and any description are KEGG's general ones. This genome's genes are matched to them by orthology.
Only part of this genome's gene assignments is listed here.
Class: Pathway map

Valine/isoleucine biosynthesis, pyruvate => valine / 2-oxobutanoate => isoleucine (module M00019, complete in this genome):
(1) Pyruvate => (S)-2-Acetolactate. (S)-2-Acetolactate + CO2 <=> 2 Pyruvate (R00226, EC 2.2.1.6). Catalysed by acetolactate synthase I/II/III large subunit: BKK80_05045, BKK80_07160, BKK80_14130, BKK80_20515, BKK80_21265, BKK80_21320, BKK80_22985, BKK80_26040; acetolactate synthase I/III small subunit: BKK80_07165.
(2) (S)-2-Acetolactate <=> 3-Hydroxy-3-methyl-2-oxobutanoic acid (R05071, EC 1.1.1.86). Catalysed by ketol-acid reductoisomerase: BKK80_07170.
(3) 3-Hydroxy-3-methyl-2-oxobutanoic acid => (R)-2,3-Dihydroxy-3-methylbutanoate. (R)-2,3-Dihydroxy-3-methylbutanoate + NADP+ <=> 3-Hydroxy-3-methyl-2-oxobutanoic acid + NADPH + H+ (R04440, EC 1.1.1.86). Catalysed by ketol-acid reductoisomerase: BKK80_07170.
- Alternative to steps 2-3: (S)-2-Acetolactate => (R)-2,3-Dihydroxy-3-methylbutanoate. (R)-2,3-Dihydroxy-3-methylbutanoate + NADP+ <=> (S)-2-Acetolactate + NADPH + H+ (R04439, EC 1.1.1.86). Catalysed by ketol-acid reductoisomerase: BKK80_07170.
(4) (R)-2,3-Dihydroxy-3-methylbutanoate => 3-Methyl-2-oxobutanoic acid. (R)-2,3-Dihydroxy-3-methylbutanoate <=> 3-Methyl-2-oxobutanoic acid + H2O (R04441, EC 4.2.1.9). Catalysed by dihydroxy-acid dehydratase: BKK80_12350, BKK80_12755, BKK80_17370.
(5) 3-Methyl-2-oxobutanoic acid <=> L-Valine. L-Valine + 2-Oxoglutarate <=> 3-Methyl-2-oxobutanoic acid + L-Glutamate (R01214, EC 2.6.1.42). Catalysed by branched-chain amino acid aminotransferase: BKK80_24815.
(6) New starting compound: 2-Oxobutanoate => (S)-2-Aceto-2-hydroxybutanoate. Pyruvate + 2-Oxobutanoate <=> (S)-2-Aceto-2-hydroxybutanoate + CO2 (R08648, EC 2.2.1.6). Catalysed by acetolactate synthase I/II/III large subunit: BKK80_05045, BKK80_07160, BKK80_14130, BKK80_20515, BKK80_21265, BKK80_21320, BKK80_22985, BKK80_26040; acetolactate synthase I/III small subunit: BKK80_07165.
(7) (S)-2-Aceto-2-hydroxybutanoate <=> (R)-3-Hydroxy-3-methyl-2-oxopentanoate (R05069, EC 1.1.1.86). Catalysed by ketol-acid reductoisomerase: BKK80_07170.
(8) (R)-3-Hydroxy-3-methyl-2-oxopentanoate => (R)-2,3-Dihydroxy-3-methylpentanoate. (R)-2,3-Dihydroxy-3-methylpentanoate + NADP+ <=> (R)-3-Hydroxy-3-methyl-2-oxopentanoate + NADPH + H+ (R05068, EC 1.1.1.86). Catalysed by ketol-acid reductoisomerase: BKK80_07170.
(9) (R)-2,3-Dihydroxy-3-methylpentanoate => (S)-3-Methyl-2-oxopentanoic acid. (R)-2,3-Dihydroxy-3-methylpentanoate <=> (S)-3-Methyl-2-oxopentanoic acid + H2O (R05070, EC 4.2.1.9). Catalysed by dihydroxy-acid dehydratase: BKK80_12350, BKK80_12755, BKK80_17370.
(10) (S)-3-Methyl-2-oxopentanoic acid <=> L-Isoleucine. L-Isoleucine + 2-Oxoglutarate <=> (S)-3-Methyl-2-oxopentanoic acid + L-Glutamate (R02199, EC 2.6.1.42). Catalysed by branched-chain amino acid aminotransferase: BKK80_24815.

Lysine biosynthesis, succinyl-DAP pathway, aspartate => lysine (module M00016, complete in this genome):
(1) L-Aspartate => 4-Phospho-L-aspartate. ATP + L-Aspartate <=> ADP + 4-Phospho-L-aspartate (R00480, EC 2.7.2.4). Catalysed by aspartate kinase: BKK80_09275.
(2) 4-Phospho-L-aspartate => L-Aspartate 4-semialdehyde. L-Aspartate 4-semialdehyde + Orthophosphate + NADP+ <=> 4-Phospho-L-aspartate + NADPH + H+ (R02291, EC 1.2.1.11). Catalysed by aspartate-semialdehyde dehydrogenase: BKK80_15820.
(3) L-Aspartate 4-semialdehyde => (2S,4S)-4-Hydroxy-2,3,4,5-tetrahydrodipicolinate. L-Aspartate 4-semialdehyde + Pyruvate <=> (2S,4S)-4-Hydroxy-2,3,4,5-tetrahydrodipicolinate + H2O (R10147, EC 4.3.3.7). Catalysed by 4-hydroxy-tetrahydrodipicolinate synthase: BKK80_06110, BKK80_08140, BKK80_18035, BKK80_26845.
(4) (2S,4S)-4-Hydroxy-2,3,4,5-tetrahydrodipicolinate => 2,3,4,5-Tetrahydrodipicolinate. 2,3,4,5-Tetrahydrodipicolinate + NAD+ + H2O <=> (2S,4S)-4-Hydroxy-2,3,4,5-tetrahydrodipicolinate + NADH + H+ (R04198, EC 1.17.1.8). Catalysed by 4-hydroxy-tetrahydrodipicolinate reductase: BKK80_18110, BKK80_19110, BKK80_21505. Alternatively: 2,3,4,5-Tetrahydrodipicolinate + NADP+ + H2O <=> (2S,4S)-4-Hydroxy-2,3,4,5-tetrahydrodipicolinate + NADPH + H+ (R04199, EC 1.17.1.8). Catalysed by 4-hydroxy-tetrahydrodipicolinate reductase: BKK80_18110, BKK80_19110, BKK80_21505.
(5) 2,3,4,5-Tetrahydrodipicolinate => N-Succinyl-2-L-amino-6-oxoheptanedioate. Succinyl-CoA + 2,3,4,5-Tetrahydrodipicolinate + H2O <=> CoA + N-Succinyl-2-L-amino-6-oxoheptanedioate (R04365, EC 2.3.1.117). Catalysed by 2,3,4,5-tetrahydropyridine-2,6-dicarboxylate N-succinyltransferase: BKK80_09910.
(6) N-Succinyl-2-L-amino-6-oxoheptanedioate => N-Succinyl-LL-2,6-diaminoheptanedioate. N-Succinyl-LL-2,6-diaminoheptanedioate + 2-Oxoglutarate <=> N-Succinyl-2-L-amino-6-oxoheptanedioate + L-Glutamate (R04475, EC 2.6.1.17). Catalysed by acetylornithine/N-succinyldiaminopimelate aminotransferase: BKK80_17540; N-succinyldiaminopimelate aminotransferase: BKK80_09915.
(7) N-Succinyl-LL-2,6-diaminoheptanedioate => LL-2,6-Diaminoheptanedioate. N-Succinyl-LL-2,6-diaminoheptanedioate + H2O <=> Succinate + LL-2,6-Diaminoheptanedioate (R02734, EC 3.5.1.18). Catalysed by succinyl-diaminopimelate desuccinylase: BKK80_09895.
(8) LL-2,6-Diaminoheptanedioate <=> meso-2,6-Diaminoheptanedioate (R02735, EC 5.1.1.7). Catalysed by diaminopimelate epimerase: BKK80_02835.
(9) meso-2,6-Diaminoheptanedioate => L-Lysine. meso-2,6-Diaminoheptanedioate <=> L-Lysine + CO2 (R00451, EC 4.1.1.20). Catalysed by diaminopimelate decarboxylase: BKK80_19525.

Shikimate pathway, phosphoenolpyruvate + erythrose-4P => chorismate (module M00022, complete in this genome):
(1) Phosphoenolpyruvate + D-Erythrose 4-phosphate => 2-Dehydro-3-deoxy-D-arabino-heptonate 7-phosphate. Phosphoenolpyruvate + D-Erythrose 4-phosphate + H2O <=> 2-Dehydro-3-deoxy-D-arabino-heptonate 7-phosphate + Orthophosphate (R01826, EC 2.5.1.54). Catalysed by 3-deoxy-7-phosphoheptulonate synthase: BKK80_07770.
(2) 2-Dehydro-3-deoxy-D-arabino-heptonate 7-phosphate => 3-Dehydroquinate. 2-Dehydro-3-deoxy-D-arabino-heptonate 7-phosphate <=> 3-Dehydroquinate + Orthophosphate (R03083, EC 4.2.3.4). Catalysed by 3-dehydroquinate synthase: BKK80_19475.
(3) 3-Dehydroquinate => 3-Dehydroshikimate. 3-Dehydroquinate <=> 3-Dehydroshikimate + H2O (R03084, EC 4.2.1.10). Catalysed by 3-dehydroquinate dehydratase II: BKK80_18255, BKK80_23135.
(4) 3-Dehydroshikimate => Shikimate. Shikimate + NADP+ <=> 3-Dehydroshikimate + NADPH + H+ (R02413, EC 1.1.1.25). Catalysed by shikimate dehydrogenase: BKK80_18210.
(5) Shikimate => Shikimate 3-phosphate. ATP + Shikimate <=> ADP + Shikimate 3-phosphate (R02412, EC 2.7.1.71). Catalysed by shikimate kinase: BKK80_19480, BKK80_28230.
(6) Shikimate 3-phosphate => 5-O-(1-Carboxyvinyl)-3-phosphoshikimate. Phosphoenolpyruvate + Shikimate 3-phosphate <=> Orthophosphate + 5-O-(1-Carboxyvinyl)-3-phosphoshikimate (R03460, EC 2.5.1.19). Catalysed by 3-phosphoshikimate 1-carboxyvinyltransferase: BKK80_06365.
(7) 5-O-(1-Carboxyvinyl)-3-phosphoshikimate => Chorismate. 5-O-(1-Carboxyvinyl)-3-phosphoshikimate <=> Chorismate + Orthophosphate (R01714, EC 4.2.3.5). Catalysed by chorismate synthase: BKK80_09685.

Histidine biosynthesis, PRPP => histidine (module M00026, complete in this genome):
(1) 5-Phospho-alpha-D-ribose 1-diphosphate => 1-(5-Phospho-D-ribosyl)-ATP. 1-(5-Phospho-D-ribosyl)-ATP + Diphosphate <=> ATP + 5-Phospho-alpha-D-ribose 1-diphosphate (R01071, EC 2.4.2.17). Catalysed by ATP phosphoribosyltransferase: BKK80_19390.
(2) 1-(5-Phospho-D-ribosyl)-ATP => Phosphoribosyl-AMP. 1-(5-Phospho-D-ribosyl)-ATP + H2O <=> Phosphoribosyl-AMP + Diphosphate (R04035, EC 3.6.1.31). Catalysed by phosphoribosyl-ATP pyrophosphohydrolase: BKK80_19345.
(3) Phosphoribosyl-AMP => 5-(5-Phospho-D-ribosylaminoformimino)-1-(5-phosphoribosyl)-imidazole-4-carboxamide. Phosphoribosyl-AMP + H2O <=> 5-(5-Phospho-D-ribosylaminoformimino)-1-(5-phosphoribosyl)-imidazole-4-carboxamide (R04037, EC 3.5.4.19). Catalysed by phosphoribosyl-AMP cyclohydrolase: BKK80_19350.
(4) 5-(5-Phospho-D-ribosylaminoformimino)-1-(5-phosphoribosyl)-imidazole-4-carboxamide <=> N-(5'-Phospho-D-1'-ribulosylformimino)-5-amino-1-(5''-phospho-D-ribosyl)-4-imidazolecarboxamide (R04640, EC 5.3.1.16). Catalysed by phosphoribosylformimino-5-aminoimidazole carboxamide ribotide isomerase: BKK80_19360.
(5) N-(5'-Phospho-D-1'-ribulosylformimino)-5-amino-1-(5''-phospho-D-ribosyl)-4-imidazolecarboxamide => D-erythro-1-(Imidazol-4-yl)glycerol 3-phosphate. N-(5'-Phospho-D-1'-ribulosylformimino)-5-amino-1-(5''-phospho-D-ribosyl)-4-imidazolecarboxamide + L-Glutamine <=> D-erythro-1-(Imidazol-4-yl)glycerol 3-phosphate + 1-(5'-Phosphoribosyl)-5-amino-4-imidazolecarboxamide + L-Glutamate (R04558, EC 4.3.2.10). Catalysed by imidazole glycerol-phosphate synthase subunit HisF: BKK80_19355; imidazole glycerol-phosphate synthase subunit HisH: BKK80_19365.
(6) D-erythro-1-(Imidazol-4-yl)glycerol 3-phosphate => 3-(Imidazol-4-yl)-2-oxopropyl phosphate. D-erythro-1-(Imidazol-4-yl)glycerol 3-phosphate <=> 3-(Imidazol-4-yl)-2-oxopropyl phosphate + H2O (R03457, EC 4.2.1.19). Catalysed by imidazoleglycerol-phosphate dehydratase: BKK80_19375.
(7) 3-(Imidazol-4-yl)-2-oxopropyl phosphate => L-Histidinol phosphate. L-Histidinol phosphate + 2-Oxoglutarate <=> 3-(Imidazol-4-yl)-2-oxopropyl phosphate + L-Glutamate (R03243, EC 2.6.1.9). Catalysed by histidinol-phosphate aminotransferase: BKK80_06355, BKK80_19380.
(8) L-Histidinol phosphate => L-Histidinol. Reaction R03013.
(9) L-Histidinol => L-Histidinal. L-Histidinol + NAD+ <=> L-Histidinal + NADH + H+ (R03012, EC 1.1.1.23). Catalysed by histidinol dehydrogenase: BKK80_19385.
(10) L-Histidinal => L-Histidine. L-Histidinal + H2O + NAD+ <=> L-Histidine + NADH + H+ (R01163, EC 1.1.1.23). Catalysed by histidinol dehydrogenase: BKK80_19385.

Tryptophan biosynthesis, chorismate => tryptophan (module M00023, complete in this genome):
(1) Chorismate => Anthranilate. Chorismate + Ammonia <=> Anthranilate + Pyruvate + H2O (R00985, EC 4.1.3.27). Catalysed by anthranilate synthase component I: BKK80_18815; anthranilate synthase component II: BKK80_18820. Alternatively: Chorismate + L-Glutamine <=> Anthranilate + Pyruvate + L-Glutamate (R00986, EC 4.1.3.27). Catalysed by anthranilate synthase component I: BKK80_18815; anthranilate synthase component II: BKK80_18820.
(2) Anthranilate => N-(5-Phospho-D-ribosyl)anthranilate. N-(5-Phospho-D-ribosyl)anthranilate + Diphosphate <=> Anthranilate + 5-Phospho-alpha-D-ribose 1-diphosphate (R01073, EC 2.4.2.18). Catalysed by anthranilate phosphoribosyltransferase: BKK80_18825.
(3) N-(5-Phospho-D-ribosyl)anthranilate <=> 1-(2-Carboxyphenylamino)-1-deoxy-D-ribulose 5-phosphate (R03509, EC 5.3.1.24). Catalysed by phosphoribosylanthranilate isomerase: BKK80_15805.
(4) 1-(2-Carboxyphenylamino)-1-deoxy-D-ribulose 5-phosphate => Indoleglycerol phosphate. 1-(2-Carboxyphenylamino)-1-deoxy-D-ribulose 5-phosphate <=> Indoleglycerol phosphate + CO2 + H2O (R03508, EC 4.1.1.48). Catalysed by indole-3-glycerol phosphate synthase: trpC (BKK80_18830).
(5) Indoleglycerol phosphate => L-Tryptophan. L-Serine + Indoleglycerol phosphate <=> L-Tryptophan + D-Glyceraldehyde 3-phosphate + H2O (R02722, EC 4.2.1.20). Catalysed by tryptophan synthase alpha chain: BKK80_15790; tryptophan synthase beta chain: BKK80_15800.

Ornithine biosynthesis, glutamate => ornithine (module M00028, complete in this genome):
(1) L-Glutamate => N-Acetyl-L-glutamate. Acetyl-CoA + L-Glutamate <=> CoA + N-Acetyl-L-glutamate (R00259, EC 2.3.1.1). Catalysed by amino-acid N-acetyltransferase: BKK80_03120; glutamate N-acetyltransferase / amino-acid N-acetyltransferase: BKK80_18535; amino-acid N-acetyltransferase: BKK80_14655.
(2) N-Acetyl-L-glutamate => N-Acetyl-L-glutamate 5-phosphate. ATP + N-Acetyl-L-glutamate <=> ADP + N-Acetyl-L-glutamate 5-phosphate (R02649, EC 2.7.2.8). Catalysed by acetylglutamate kinase: BKK80_02760.
(3) N-Acetyl-L-glutamate 5-phosphate => N-Acetyl-L-glutamate 5-semialdehyde. N-Acetyl-L-glutamate 5-semialdehyde + Orthophosphate + NADP+ <=> N-Acetyl-L-glutamate 5-phosphate + NADPH + H+ (R03443, EC 1.2.1.38). Catalysed by N-acetyl-gamma-glutamyl-phosphate reductase: BKK80_02810, BKK80_28385.
(4) N-Acetyl-L-glutamate 5-semialdehyde => N-Acetylornithine. N-Acetylornithine + 2-Oxoglutarate <=> N-Acetyl-L-glutamate 5-semialdehyde + L-Glutamate (R02283, EC 2.6.1.11). Catalysed by acetylornithine/N-succinyldiaminopimelate aminotransferase: BKK80_17540.
(5) N-Acetylornithine => L-Ornithine. N-Acetylornithine + H2O <=> Acetate + L-Ornithine (R00669, EC 3.5.1.16). Catalysed by acetylornithine deacetylase: BKK80_05050, BKK80_11970, BKK80_20480. Alternatively: N-Acetylornithine + L-Glutamate <=> L-Ornithine + N-Acetyl-L-glutamate (R02282, EC 2.3.1.35). Catalysed by glutamate N-acetyltransferase / amino-acid N-acetyltransferase: BKK80_18535.

Glycolysis, core module involving three-carbon compounds (module M00002, complete in this genome):
(1) Glycerone phosphate <=> D-Glyceraldehyde 3-phosphate. D-Glyceraldehyde 3-phosphate <=> Glycerone phosphate (R01015, EC 5.3.1.1). Catalysed by triosephosphate isomerase (TIM): BKK80_07220.
(2) D-Glyceraldehyde 3-phosphate <=> 3-Phospho-D-glyceroyl phosphate. D-Glyceraldehyde 3-phosphate + Orthophosphate + NAD+ <=> 3-Phospho-D-glyceroyl phosphate + NADH + H+ (R01061, EC 1.2.1.12). Catalysed by glyceraldehyde 3-phosphate dehydrogenase (phosphorylating): BKK80_10695, BKK80_18135.
(3) 3-Phospho-D-glyceroyl phosphate <=> 3-Phospho-D-glycerate. ATP + 3-Phospho-D-glycerate <=> ADP + 3-Phospho-D-glyceroyl phosphate (R01512, EC 2.7.2.3). Catalysed by phosphoglycerate kinase: BKK80_04775.
(4) 3-Phospho-D-glycerate <=> 2-Phospho-D-glycerate. 2-Phospho-D-glycerate <=> 3-Phospho-D-glycerate (R01518, EC 5.4.2.11). Catalysed by 2,3-bisphosphoglycerate-dependent phosphoglycerate mutase: gpmA (BKK80_03410); 2,3-bisphosphoglycerate-dependent phosphoglycerate mutase: BKK80_04190.
(5) 2-Phospho-D-glycerate <=> Phosphoenolpyruvate. 2-Phospho-D-glycerate <=> Phosphoenolpyruvate + H2O (R00658, EC 4.2.1.11). Catalysed by enolase 1/2/3: BKK80_08070.
(6) Phosphoenolpyruvate => Pyruvate. ATP + Pyruvate <=> ADP + Phosphoenolpyruvate (R00200, EC 2.7.1.40). Catalysed by pyruvate kinase: BKK80_00400, BKK80_04780, BKK80_21535.

Threonine biosynthesis, aspartate => homoserine => threonine (module M00018, complete in this genome):
(1) L-Aspartate => 4-Phospho-L-aspartate. Reaction R00480 (BKK80_09275), as in step 1 of module M00016.
(2) 4-Phospho-L-aspartate => L-Aspartate 4-semialdehyde. Reaction R02291 (BKK80_15820), as in step 2 of module M00016.
(3) L-Aspartate 4-semialdehyde => L-Homoserine. L-Homoserine + NAD+ <=> L-Aspartate 4-semialdehyde + NADH + H+ (R01773, EC 1.1.1.3). Catalysed by homoserine dehydrogenase: BKK80_14295. Alternatively: L-Homoserine + NADP+ <=> L-Aspartate 4-semialdehyde + NADPH + H+ (R01775, EC 1.1.1.3). Catalysed by homoserine dehydrogenase: BKK80_14295.
(4) L-Homoserine => O-Phospho-L-homoserine. ATP + L-Homoserine <=> ADP + O-Phospho-L-homoserine (R01771, EC 2.7.1.39). Catalysed by homoserine kinase type II: BKK80_16355.
(5) O-Phospho-L-homoserine => L-Threonine. O-Phospho-L-homoserine + H2O <=> L-Threonine + Orthophosphate (R01466, EC 4.2.3.1). Catalysed by threonine synthase: BKK80_14290.

Pentose phosphate pathway, non-oxidative phase, fructose-6P => ribose-5P (module M00007, complete in this genome):
(1) D-Fructose 6-phosphate + D-Glyceraldehyde 3-phosphate <=> D-Erythrose 4-phosphate + D-Xylulose 5-phosphate (R01067, EC 2.2.1.1). Catalysed by transketolase: BKK80_16960, BKK80_16965, BKK80_18140.
(2) D-Erythrose 4-phosphate + D-Fructose 6-phosphate <=> Sedoheptulose 7-phosphate + D-Glyceraldehyde 3-phosphate. Sedoheptulose 7-phosphate + D-Glyceraldehyde 3-phosphate <=> D-Erythrose 4-phosphate + D-Fructose 6-phosphate (R08575, EC 2.2.1.2). Catalysed by transaldolase: BKK80_14675.
(3) Sedoheptulose 7-phosphate + D-Glyceraldehyde 3-phosphate <=> D-Ribose 5-phosphate + D-Xylulose 5-phosphate (R01641, EC 2.2.1.1). Catalysed by transketolase: BKK80_16960, BKK80_16965, BKK80_18140.
(4) D-Xylulose 5-phosphate <=> D-Ribulose 5-phosphate. D-Ribulose 5-phosphate <=> D-Xylulose 5-phosphate (R01529, EC 5.1.3.1). Catalysed by ribulose-phosphate 3-epimerase: BKK80_18805.
(5) D-Ribulose 5-phosphate <=> D-Ribose 5-phosphate. D-Ribose 5-phosphate <=> D-Ribulose 5-phosphate (R01056, EC 5.3.1.6). Catalysed by ribose 5-phosphate isomerase A: BKK80_14670.

Serine biosynthesis, glycerate-3P => serine (module M00020, complete in this genome):
(1) 3-Phospho-D-glycerate <=> 3-Phosphonooxypyruvate. 3-Phospho-D-glycerate + NAD+ <=> 3-Phosphonooxypyruvate + NADH + H+ (R01513, EC 1.1.1.95). Catalysed by D-3-phosphoglycerate dehydrogenase / 2-oxoglutarate reductase: BKK80_01030, BKK80_23745, BKK80_28010, BKK80_31450.
(2) 3-Phosphonooxypyruvate <=> O-Phospho-L-serine. O-Phospho-L-serine + 2-Oxoglutarate <=> 3-Phosphonooxypyruvate + L-Glutamate (R04173, EC 2.6.1.52). Catalysed by phosphoserine aminotransferase: BKK80_06345, BKK80_31770.
(3) O-Phospho-L-serine => L-Serine. O-Phospho-L-serine + H2O <=> L-Serine + Orthophosphate (R00582, EC 3.1.3.3). Catalysed by phosphoserine phosphatase: BKK80_12790.

Phenylalanine biosynthesis, chorismate => phenylpyruvate => phenylalanine (module M00024, complete in this genome):
(1) Chorismate <=> Prephenate (R01715, EC 5.4.99.5). Catalysed by chorismate mutase / prephenate dehydratase: BKK80_06350.
(2) Prephenate => Phenylpyruvate. Prephenate <=> Phenylpyruvate + H2O + CO2 (R01373, EC 4.2.1.51). Catalysed by chorismate mutase / prephenate dehydratase: BKK80_06350.
(3) Phenylpyruvate => L-Phenylalanine. L-Phenylalanine + 2-Oxoglutarate <=> Phenylpyruvate + L-Glutamate (R00694, EC 2.6.1.1, 2.6.1.57, 2.6.1.9). Catalysed by aspartate aminotransferase: BKK80_05040, BKK80_11335, BKK80_27120; histidinol-phosphate aminotransferase: BKK80_06355, BKK80_19380; aromatic-amino-acid transaminase: BKK80_07905, BKK80_24260.

Tyrosine biosynthesis, chorismate => HPP => tyrosine (module M00025, complete in this genome):
(1) Chorismate => Prephenate. Reaction R01715 (BKK80_06350), as in step 1 of module M00024.
(2) Prephenate => 3-(4-Hydroxyphenyl)pyruvate. Prephenate + NAD+ <=> 3-(4-Hydroxyphenyl)pyruvate + CO2 + NADH + H+ (R01728, EC 1.3.1.12). Catalysed by prephenate dehydrogenase: BKK80_06360.
(3) 3-(4-Hydroxyphenyl)pyruvate => L-Tyrosine. L-Tyrosine + 2-Oxoglutarate <=> 3-(4-Hydroxyphenyl)pyruvate + L-Glutamate (R00734, EC 2.6.1.1, 2.6.1.57, 2.6.1.9). Catalysed by aspartate aminotransferase: BKK80_05040, BKK80_11335, BKK80_27120; histidinol-phosphate aminotransferase: BKK80_06355, BKK80_19380; aromatic-amino-acid transaminase: BKK80_07905, BKK80_24260.

Citrate cycle, first carbon oxidation, oxaloacetate => 2-oxoglutarate (module M00010, complete in this genome):
(1) Oxaloacetate + Acetyl-CoA => Citrate. Citrate + CoA <=> Acetyl-CoA + H2O + Oxaloacetate (R00351, EC 2.3.3.1, 2.3.3.5). Catalysed by citrate synthase: BKK80_15870, BKK80_28425, BKK80_30010; 2-methylcitrate synthase: BKK80_10575, BKK80_15915.
(2) Citrate => Isocitrate. Citrate <=> cis-Aconitate + H2O (R01325, EC 4.2.1.3). Catalysed by aconitate hydratase: BKK80_15930; aconitate hydratase 2 / 2-methylisocitrate dehydratase: BKK80_31940. Then: Isocitrate <=> cis-Aconitate + H2O (R01900, EC 4.2.1.3). Catalysed by aconitate hydratase: BKK80_15930; aconitate hydratase 2 / 2-methylisocitrate dehydratase: BKK80_31940. Alternatively: Citrate <=> Isocitrate (R01324, EC 4.2.1.3). Catalysed by aconitate hydratase: BKK80_15930; aconitate hydratase 2 / 2-methylisocitrate dehydratase: BKK80_31940.
(3) Isocitrate => 2-Oxoglutarate. Isocitrate + NADP+ <=> Oxalosuccinate + NADPH + H+ (R01899, EC 1.1.1.42). Catalysed by isocitrate dehydrogenase: BKK80_17700, BKK80_24610. Then: Oxalosuccinate <=> 2-Oxoglutarate + CO2 (R00268, EC 1.1.1.42). Catalysed by isocitrate dehydrogenase: BKK80_17700, BKK80_24610. Alternatively: Isocitrate + NADP+ <=> 2-Oxoglutarate + CO2 + NADPH + H+ (R00267, EC 1.1.1.42). Catalysed by isocitrate dehydrogenase: BKK80_17700, BKK80_24610.

Proline biosynthesis, glutamate => proline (module M00015, complete in this genome):
(1) L-Glutamate => L-Glutamyl 5-phosphate. ATP + L-Glutamate <=> ADP + L-Glutamyl 5-phosphate (R00239, EC 2.7.2.11). Catalysed by glutamate 5-kinase: BKK80_18465.
(2) L-Glutamyl 5-phosphate => L-Glutamate 5-semialdehyde. L-Glutamate 5-semialdehyde + Orthophosphate + NADP+ <=> L-Glutamyl 5-phosphate + NADPH + H+ (R03313, EC 1.2.1.41). Catalysed by glutamate-5-semialdehyde dehydrogenase: BKK80_18090.
(3) L-Glutamate 5-semialdehyde => (S)-1-Pyrroline-5-carboxylate. L-Glutamate 5-semialdehyde <=> (S)-1-Pyrroline-5-carboxylate + H2O (R03314). Non-enzymatic.
(4) (S)-1-Pyrroline-5-carboxylate => L-Proline. L-Proline + NADP+ <=> (S)-1-Pyrroline-5-carboxylate + NADPH + H+ (R01251, EC 1.5.1.2). Catalysed by pyrroline-5-carboxylate reductase: BKK80_17925.

Arginine biosynthesis, ornithine => arginine (module M00844, complete in this genome):
(1) Carbamoyl phosphate + L-Ornithine => L-Citrulline. Carbamoyl phosphate + L-Ornithine <=> Orthophosphate + L-Citrulline (R01398, EC 2.1.3.3). Catalysed by ornithine carbamoyltransferase: BKK80_17740.
(2) L-Citrulline + L-Aspartate => N-(L-Arginino)succinate. ATP + L-Citrulline + L-Aspartate <=> AMP + Diphosphate + N-(L-Arginino)succinate (R01954, EC 6.3.4.5). Catalysed by argininosuccinate synthase: BKK80_20650.
(3) N-(L-Arginino)succinate => L-Arginine + Fumarate. N-(L-Arginino)succinate <=> Fumarate + L-Arginine (R01086, EC 4.3.2.1). Catalysed by argininosuccinate lyase: BKK80_12580, BKK80_17150.

Cysteine biosynthesis, serine => cysteine (module M00021, complete in this genome):
(1) L-Serine => O-Acetyl-L-serine. L-Serine + Acetyl-CoA <=> O-Acetyl-L-serine + CoA (R00586, EC 2.3.1.30). Catalysed by serine O-acetyltransferase: BKK80_09225.
(2) O-Acetyl-L-serine + Hydrogen sulfide => L-Cysteine. O-Acetyl-L-serine + Hydrogen sulfide <=> L-Cysteine + Acetate (R00897, EC 2.5.1.47). Catalysed by cysteine synthase: BKK80_10590, BKK80_29965.

Methionine biosynthesis, aspartate => homoserine => methionine (module M00017, partly present):
(1) L-Aspartate => 4-Phospho-L-aspartate. Reaction R00480 (BKK80_09275), as in step 1 of module M00016.
(2) 4-Phospho-L-aspartate => L-Aspartate 4-semialdehyde. Reaction R02291 (BKK80_15820), as in step 2 of module M00016.
(3) L-Aspartate 4-semialdehyde => L-Homoserine. Reaction R01773 (BKK80_14295), as in step 3 of module M00018. Alternatively: Reaction R01775 (BKK80_14295), as in step 3 of module M00018.
(4) L-Homoserine => O-Succinyl-L-homoserine. Succinyl-CoA + L-Homoserine <=> CoA + O-Succinyl-L-homoserine (R01777, EC 2.3.1.46). Catalysed by homoserine O-acetyltransferase/O-succinyltransferase: BKK80_02775.
(5) O-Succinyl-L-homoserine => L-Cystathionine. Reaction R03260.
(6) From the product of step 3: L-Homoserine => O-Phospho-L-homoserine. Reaction R01771 (BKK80_16355), as in step 4 of module M00018.
(7) O-Phospho-L-homoserine => L-Cystathionine. Reaction R13363.
(8) L-Cystathionine => L-Homocysteine. L-Cystathionine + H2O <=> L-Homocysteine + Ammonia + Pyruvate (R01286, EC 4.4.1.13). Catalysed by cysteine-S-conjugate beta-lyase: BKK80_11360, BKK80_12810.
(9) L-Homocysteine => L-Methionine. 5-Methyltetrahydrofolate + L-Homocysteine <=> Tetrahydrofolate + L-Methionine (R00946, EC 2.1.1.13). Catalysed by 5-methyltetrahydrofolate--homocysteine methyltransferase: BKK80_02465. Alternatively: 5-Methyltetrahydropteroyltri-L-glutamate + L-Homocysteine <=> Tetrahydropteroyltri-L-glutamate + L-Methionine (R04405, EC 2.1.1.14). Catalysed by 5-methyltetrahydropteroyltriglutamate--homocysteine methyltransferase: BKK80_12125.

Isoleucine biosynthesis, pyruvate => 2-oxobutanoate (module M00535, partly present):
(1) Pyruvate => (R)-2-Methylmalate. Reaction R07399.
(2) (R)-2-Methylmalate => 2-Methylmaleate. (R)-2-Methylmalate <=> 2-Methylmaleate + H2O (R03896, EC 4.2.1.35). Catalysed by 3-isopropylmalate/(R)-2-methylmalate dehydratase large subunit: BKK80_03135, BKK80_15840, BKK80_20275, BKK80_25240, BKK80_29585; 3-isopropylmalate/(R)-2-methylmalate dehydratase small subunit: BKK80_03140, BKK80_15830, BKK80_20270, BKK80_25245.
(3) 2-Methylmaleate => D-erythro-3-Methylmalate. 2-Methylmaleate + H2O <=> D-erythro-3-Methylmalate (R03898, EC 4.2.1.35). Catalysed by 3-isopropylmalate/(R)-2-methylmalate dehydratase large subunit: BKK80_03135, BKK80_15840, BKK80_20275, BKK80_25240, BKK80_29585; 3-isopropylmalate/(R)-2-methylmalate dehydratase small subunit: BKK80_03140, BKK80_15830, BKK80_20270, BKK80_25245.
(4) D-erythro-3-Methylmalate => 2-Oxobutanoate. 2-Oxobutanoate + CO2 + NADH + H+ <=> D-erythro-3-Methylmalate + NAD+ (R00994, EC 1.1.1.85). Catalysed by 3-isopropylmalate dehydrogenase: BKK80_15825, BKK80_30820.

Further reactions:
- N-Acetyl-L-citrulline => L-Citrulline. N-Acetyl-L-citrulline + H2O <=> Acetate + L-Citrulline (R09107, EC 3.5.1.16). Catalysed by acetylornithine deacetylase: BKK80_05050, BKK80_11970, BKK80_20480.
- L-Threonine => 2-Oxobutanoate. L-Threonine <=> 2-Oxobutanoate + Ammonia (R00996, EC 4.3.1.19). Catalysed by threonine dehydratase: BKK80_03855, BKK80_07485.
- L-Methionine => S-Adenosyl-L-methionine. Orthophosphate + Diphosphate + S-Adenosyl-L-methionine <=> ATP + L-Methionine + H2O (R00177, EC 2.5.1.6). Catalysed by S-adenosylmethionine synthetase: BKK80_02850, BKK80_22050.
- S-Adenosyl-L-homocysteine => S-Ribosyl-L-homocysteine. S-Adenosyl-L-homocysteine + H2O <=> S-Ribosyl-L-homocysteine + Adenine (R00194, EC 3.2.2.9). Catalysed by adenosylhomocysteine nucleosidase: BKK80_19050.
- D-Fructose 1,6-bisphosphate <=> D-Glyceraldehyde 3-phosphate. D-Fructose 1,6-bisphosphate <=> Glycerone phosphate + D-Glyceraldehyde 3-phosphate (R01068, EC 4.1.2.13). Catalysed by fructose-bisphosphate aldolase, class I: BKK80_30420; fructose-bisphosphate aldolase, class II: BKK80_04785.
- Prephenate => L-Arogenate. Oxaloacetate + L-Arogenate <=> L-Aspartate + Prephenate (R01731, EC 2.6.1.57). Catalysed by aromatic-amino-acid transaminase: BKK80_07905, BKK80_24260.
- L-Arogenate => L-Phenylalanine. L-Arogenate <=> L-Phenylalanine + H2O + CO2 (R00691, EC 4.2.1.51). Catalysed by chorismate mutase / prephenate dehydratase: BKK80_06350.
- D-Ribose 5-phosphate => 5-Phospho-alpha-D-ribose 1-diphosphate. ATP + D-Ribose 5-phosphate <=> AMP + 5-Phospho-alpha-D-ribose 1-diphosphate (R01049, EC 2.7.6.1). Catalysed by ribose-phosphate pyrophosphokinase: BKK80_03580.
- Pyruvate => Oxaloacetate. ATP + Pyruvate + HCO3- <=> ADP + Orthophosphate + Oxaloacetate (R00344, EC 6.4.1.1). Catalysed by pyruvate carboxylase: BKK80_29070.
- 3-Methyl-2-oxobutanoic acid => alpha-Isopropylmalate. alpha-Isopropylmalate + CoA <=> Acetyl-CoA + 3-Methyl-2-oxobutanoic acid + H2O (R01213, EC 2.3.3.13). Catalysed by 2-isopropylmalate synthase: BKK80_07190, BKK80_10735.
- alpha-Isopropylmalate => (2R,3S)-3-Isopropylmalate. (2R,3S)-3-Isopropylmalate <=> alpha-Isopropylmalate (R10170, EC 4.2.1.33). Catalysed by 3-isopropylmalate/(R)-2-methylmalate dehydratase large subunit: BKK80_03135, BKK80_15840, BKK80_20275, BKK80_25240, BKK80_29585; 3-isopropylmalate/(R)-2-methylmalate dehydratase small subunit: BKK80_03140, BKK80_15830, BKK80_20270, BKK80_25245.
- (2R,3S)-3-Isopropylmalate => 4-Methyl-2-oxopentanoate. (2R,3S)-3-Isopropylmalate + NAD+ <=> 4-Methyl-2-oxopentanoate + CO2 + NADH + H+ (R10052, EC 1.1.1.85). Catalysed by 3-isopropylmalate dehydrogenase: BKK80_15825, BKK80_30820.
- L-Aspartate <=> Oxaloacetate. L-Aspartate + 2-Oxoglutarate <=> Oxaloacetate + L-Glutamate (R00355, EC 2.6.1.1). Catalysed by aspartate aminotransferase: BKK80_05040, BKK80_11335, BKK80_27120.
- L-Glutamine => L-Glutamate. 2 L-Glutamate + NADP+ <=> L-Glutamine + 2-Oxoglutarate + NADPH + H+ (R00114, EC 1.4.1.13). Catalysed by glutamate synthase (NADPH) large chain: BKK80_19460; glutamate synthase (NADPH) small chain: gltD (BKK80_19455).
- L-Threonine <=> Glycine. L-Threonine <=> Glycine + Acetaldehyde (R00751, EC 4.1.2.48). Catalysed by threonine aldolase: BKK80_16395.
- Glycine <=> L-Serine. 5,10-Methylenetetrahydrofolate + Glycine + H2O <=> Tetrahydrofolate + L-Serine (R00945, EC 2.1.2.1). Catalysed by glycine hydroxymethyltransferase: glyA (BKK80_16720).
- L-Serine => Pyruvate. L-Serine <=> Pyruvate + Ammonia (R00220, EC 4.3.1.17, 4.3.1.19). Catalysed by L-serine dehydratase: BKK80_00565, BKK80_24765; threonine dehydratase: BKK80_03855, BKK80_07485.
- 2-Oxoglutarate <=> L-Glutamate. L-Alanine + 2-Oxoglutarate <=> Pyruvate + L-Glutamate (R00258, EC 2.6.1.2). Catalysed by alanine-synthesizing transaminase: BKK80_14300.
- (S)-1-Pyrroline-5-carboxylate => L-Proline. L-Proline + NAD+ <=> (S)-1-Pyrroline-5-carboxylate + NADH + H+ (R01248, EC 1.5.1.2). Catalysed by pyrroline-5-carboxylate reductase: BKK80_17925.
- O-Phospho-L-serine => L-Cysteine. O-Phospho-L-serine + Hydrogen sulfide <=> L-Cysteine + Orthophosphate (R07274, EC 2.5.1.47). Catalysed by cysteine synthase: BKK80_10590, BKK80_29965.
- L-Phenylalanine => L-Tyrosine. Tetrahydrobiopterin + L-Phenylalanine + Oxygen <=> Dihydrobiopterin + L-Tyrosine + H2O (R01795, EC 1.14.16.1). Catalysed by phenylalanine-4-hydroxylase: BKK80_00810.
- O-Acetyl-L-serine => S-Sulfo-L-cysteine. O-Acetyl-L-serine + Thiosulfate <=> S-Sulfo-L-cysteine + Acetate (R03132, EC 2.5.1.144). Catalysed by S-sulfo-L-cysteine synthase (O-acetyl-L-serine-dependent): BKK80_06425.
- L-Histidinol => L-Histidine. L-Histidinol + 2 NAD+ + H2O <=> L-Histidine + 2 NADH + 2 H+ (R01158, EC 1.1.1.23). Catalysed by histidinol dehydrogenase: BKK80_19385.
- L-Leucine <=> 4-Methyl-2-oxopentanoate. L-Leucine + 2-Oxoglutarate <=> 4-Methyl-2-oxopentanoate + L-Glutamate (R01090, EC 2.6.1.42). Catalysed by branched-chain amino acid aminotransferase: BKK80_24815.

Modules complete in this genome:
- Valine/isoleucine biosynthesis, pyruvate => valine / 2-oxobutanoate => isoleucine (M00019)
- Serine biosynthesis, glycerate-3P => serine (M00020)
- Cysteine biosynthesis, serine => cysteine (M00021)
- Shikimate pathway, phosphoenolpyruvate + erythrose-4P => chorismate (M00022)
- Tryptophan biosynthesis, chorismate => tryptophan (M00023)
- Phenylalanine biosynthesis, chorismate => phenylpyruvate => phenylalanine (M00024)
- Tyrosine biosynthesis, chorismate => HPP => tyrosine (M00025)
- Histidine biosynthesis, PRPP => histidine (M00026)
- Ornithine biosynthesis, glutamate => ornithine (M00028)
- Citrate cycle, first carbon oxidation, oxaloacetate => 2-oxoglutarate (M00010)
- Glycolysis, core module involving three-carbon compounds (M00002)
- PRPP biosynthesis, ribose-5P => PRPP (M00005)
- Pentose phosphate pathway, non-oxidative phase, fructose-6P => ribose-5P (M00007)
- Proline biosynthesis, glutamate => proline (M00015)
- Lysine biosynthesis, succinyl-DAP pathway, aspartate => lysine (M00016)
- Threonine biosynthesis, aspartate => homoserine => threonine (M00018)
- Isoleucine biosynthesis, threonine => 2-oxobutanoate => isoleucine (M00570)
- Leucine biosynthesis, 2-oxoisovalerate => 2-oxoisocaproate (M00432)
- Arginine biosynthesis, ornithine => arginine (M00844)
